SRR22360817_bin.20 (ParkinsonLab/Chicken_microbiome): 3-chlorotoluene degradation II
Organism: an organism or community that the file does not name
6 reactions and 2 genes.

reaction | equation | compartment | EC | gene rule | PMID
rxn00957_c0: 4-hydroxybenzaldehyde:NAD+ oxidoreductase | H2O + NAD + p-Hydroxybenzaldehyde <=> 2 H+ + NADH + 4-Hydroxybenzoate | cytosol | 1.2.1.28 | k141_149502_1_1389 | -
rxn01032_c0: Benzaldehyde:NAD+ oxidoreductase | H2O + NAD + Benzaldehyde <=> 2 H+ + NADH + Benzoate | cytosol | 1.2.1.29 | k141_149502_4_1392 | -
rxn03601_c0: p-Methylbenzaldehyde:NADP+ oxidoreductase | H2O + NADP + p-Tolualdehyde <=> 2 H+ + NADPH + Toluate | cytosol | 1.2.1.28 | k141_149502_1_1389 | -
rxn03934_c0: rxn03934 | H2O + NADP + o-Tolualdehyde <=> 2 H+ + NADPH + o-Toluate | cytosol | 1.2.1.28 | k141_149502_1_1389 | -
rxn03935_c0: rxn03935 | H2O + NADP + m-Tolualdehyde <=> 2 H+ + NADPH + m-toluate | cytosol | 1.2.1.28 | k141_149502_1_1389 | -
rxn07482_c0: 3-hydroxybenzaldehyde:NAD+ oxidoreductase | H2O + NAD + 3-Hydroxybenzaldehyde <=> 2 H+ + NADH + 3-Hydroxybenzoate | cytosol | 1.2.1.28 | k141_149502_1_1389 | -